iML1515_trimmed_acetate_fva99 (PhysiCelldFBA/dfba_sbml_models): Anaplerotic Reactions
Organism: Escherichia coli str. K-12 substr. MG1655
8 reactions and 10 genes.
The model file names no subsystems; reactions are grouped by the subsystem or pathway that their identifiers have in BiGG, VMH, KEGG or MetaCyc, so a group may be only a fragment of its pathway.

1. Inorganic diphosphatase (PPA), EC 3.6.1.1
   H2O + Diphosphate => H+ + 2 Phosphate  (cytosol)
   Genes: umpG [b2744] or ppx [b2502] or ppa [b4226]
   Rhea 24577, 24576; KEGG R00004; MetaNetX MNXR100808

2. Isocitrate lyase (ICL), EC 4.1.3.1
   Isocitrate => Glyoxylate + Succinate  (cytosol)
   Genes: aceA [b4015]
   Rhea 13248, 13245; KEGG R00479; MetaNetX MNXR100789

3. Malate synthase (MALS), EC 2.3.3.9
   Acetyl-CoA + Glyoxylate + H2O => CoA + H+ + L-Malate  (cytosol)
   Genes: aceB [b4014] or glcB [b2976]
   Rhea 18181, 18182; KEGG R00472; MetaNetX MNXR101347

4. Malic enzyme (NAD) (ME1), EC 1.1.1.38, 1.1.1.39
   L-Malate + NAD+ => CO2 + NADH + Pyruvate  (cytosol)
   Genes: maeA [b1479]
   Rhea 12655, 12654; KEGG R00214; MetaNetX MNXR101446

5. Malic enzyme (NADP) (ME2), EC 1.1.1.40
   L-Malate + NADP+ => CO2 + NADPH + Pyruvate  (cytosol)
   Genes: maeB [b2463]
   Rhea 18255, 18256; KEGG R00216; MetaNetX MNXR101443

6. Inorganic triphosphatase (PPA2), EC 3.6.1.25
   H2O + Inorganic triphosphate => H+ + Phosphate + Diphosphate  (cytosol)
   Genes: ppx [b2502] or umpG [b2744]
   Rhea 14158, 14160; KEGG R00138; MetaNetX MNXR103069

7. Phosphoenolpyruvate carboxykinase (PPCK), EC 4.1.1.49
   ATP + Oxaloacetate => ADP + CO2 + Phosphoenolpyruvate  (cytosol)
   Genes: pck [b3403]
   Rhea 18620, 18618; KEGG R00341; MetaNetX MNXR103099

8. Phosphoenolpyruvate carboxylase (PPC), EC 4.1.1.31
   CO2 + H2O + Phosphoenolpyruvate => H+ + Oxaloacetate + Phosphate  (cytosol)
   Genes: ppc [b3956]
   Rhea 23073, 23072; KEGG R00345; MetaNetX MNXR103096

Genes: umpG, ppx, ppa, pck, maeA, aceA, ppc, aceB, glcB, maeB